Transport, extracellular in an organism or community that the file does not name (part 9 of 9)
Subsystem of Recon2.2_FBC_trimmed_final (PhysiCelldFBA/dfba_sbml_models), a genome-scale metabolic model of an organism or community that the file does not name. It holds 1339 reactions and 220 genes.
The model file names no subsystems; reactions are grouped by the subsystem or pathway that their identifiers have in BiGG, VMH, KEGG or MetaCyc, so a group may be only a fragment of its pathway.

1144. transport of beta alanine into the intestinal cells by beta transport system
   beta-alanine [extracellular space] + chloride [extracellular space] + 2 sodium(1+) [extracellular space] => beta-alanine [cytoplasm] + chloride [cytoplasm] + 2 sodium(1+) [cytoplasm]
   Genes: HGNC_11052

1145. B-alanine secretion via secretory vesicle (ATP driven)
   beta-alanine [cytoplasm] + ATP(4-) [cytoplasm] + H2O [cytoplasm] => ADP(3-) [cytoplasm] + beta-alanine [extracellular space] + H+ [cytoplasm] + phosphate [cytoplasm]
   Genes: HGNC_11018

1146. Amino acid transporter ATB0+ Facilitated diffusion
   beta-alanine [cytoplasm] <=> beta-alanine [extracellular space]

1147. transport of taurine into the intestinal cells by beta transport system
   chloride [extracellular space] + 2 sodium(1+) [extracellular space] + taurine [extracellular space] => chloride [cytoplasm] + 2 sodium(1+) [cytoplasm] + taurine [cytoplasm]
   Genes: HGNC_11052

1148. Organic anion transporter 5 Utilized transport
   bis(beta-glucosyluronate)bilirubin [extracellular space] <=> bis(beta-glucosyluronate)bilirubin [cytoplasm]
   Genes: HGNC_18057

1149. Biotin uptake (antiport)
   biotinate [extracellular space] + H+ [cytoplasm] => biotinate [cytoplasm] + H+ [extracellular space]
   Genes: HGNC_16266

1150. cAMP transport (ATP-dependent)
   ATP(4-) [cytoplasm] + 3',5'-cyclic AMP(1-) [cytoplasm] + H2O [cytoplasm] => ADP(3-) [cytoplasm] + 3',5'-cyclic AMP(1-) [extracellular space] + H+ [cytoplasm] + phosphate [cytoplasm]
   Genes: HGNC_14639 or HGNC_55 or HGNC_56

1151. Cys-Gly transport in via proton symport
   L-cysteinylglycine [extracellular space] + 2 H+ [extracellular space] => L-cysteinylglycine [cytoplasm] + 2 H+ [cytoplasm]
   Genes: HGNC_10921

1152. cGMP transport (ATP-dependent)
   3',5'-cyclic GMP(1-) [cytoplasm] + ATP(4-) [cytoplasm] + H2O [cytoplasm] => 3',5'-cyclic GMP(1-) [extracellular space] + ADP(3-) [cytoplasm] + H+ [cytoplasm] + phosphate [cytoplasm]
   Genes: HGNC_14639 or HGNC_55 or HGNC_56

1153. cholesterol efflux (ATP depedent)
   ATP(4-) [cytoplasm] + cholesterol [cytoplasm] + H2O [cytoplasm] => ADP(3-) [cytoplasm] + cholesterol [extracellular space] + H+ [cytoplasm] + phosphate [cytoplasm]
   Genes: (HGNC_13886 and HGNC_13887) or HGNC_29

1154. fatty acid transport via diffusion
   (7Z,10Z,13Z,16Z,19Z)-docosapentaenoic acid [cytoplasm] => (7Z,10Z,13Z,16Z,19Z)-docosapentaenoic acid [extracellular space]

1155. CO2 transporter via diffusion
   CO2 [extracellular space] <=> CO2 [cytoplasm]

1156. CO transporter via diffusion
   carbon monoxide [cytoplasm] => carbon monoxide [extracellular space]

1157. crmp hs transport
   N-acylsphingosine 1-phosphate(2-) [cytoplasm] => N-acylsphingosine 1-phosphate(2-) [extracellular space]

1158. cortisol transport
   cortisol [cytoplasm] => cortisol [extracellular space]

1159. corticosterone  transport
   corticosterone [cytoplasm] => corticosterone [extracellular space]

1160. D-3-amino-isobutyrate transport
   (R)-3-aminoisobutyric acid [cytoplasm] => (R)-3-aminoisobutyric acid [extracellular space]

1161. diacylglycerol transport
   diglyceride [extracellular space] <=> diglyceride [cytoplasm]

1162. fatty acid transport via diffusion
   (4Z,7Z,10Z,13Z,16Z)-docosa-4,7,10,13,16-pentaenoic acid [cytoplasm] => (4Z,7Z,10Z,13Z,16Z)-docosa-4,7,10,13,16-pentaenoic acid [extracellular space]

1163. dehydroascorbate transport (uniport)
   dehydroascorbide(1-) [extracellular space] => dehydroascorbide(1-) [cytoplasm]
   Genes: HGNC_11005 or HGNC_11007 or HGNC_11009

1164. digalsgalside hs transport
   Digalactosylceramidesulfate [cytoplasm] => Digalactosylceramidesulfate [extracellular space]

1165. deoxyinosine transport via diffusion
   2'-deoxyinosine [extracellular space] <=> 2'-deoxyinosine [cytoplasm]
   Genes: HGNC_11004

1166. D-lactate transport via proton symport
   H+ [cytoplasm] + (R)-lactate [cytoplasm] => H+ [extracellular space] + (R)-lactate [extracellular space]
   Genes: HGNC_10922 or HGNC_10924 or HGNC_10928 or HGNC_16270

1167. Dopamine 3-0-sulfate transport (diffusion)
   dopamine 3-O-sulfate [cytoplasm] => dopamine 3-O-sulfate [extracellular space]

1168. deoxyribose transport via diffusion
   2-deoxy-D-ribose [cytoplasm] => 2-deoxy-D-ribose [extracellular space]

1169. fatty acid transport via diffusion
   icosatetraenoic acid [cytoplasm] => icosatetraenoic acid [extracellular space]

1170. estradiol transport
   17beta-estradiol [cytoplasm] => 17beta-estradiol [extracellular space]

1171. ABC transporter
   ATP(4-) [cytoplasm] + Estrone glucuronide [cytoplasm] + H2O [cytoplasm] => ADP(3-) [cytoplasm] + Estrone glucuronide [extracellular space] + H+ [cytoplasm] + phosphate [cytoplasm]
   Genes: HGNC_54

1172. iron (II) transport
   iron(2+) [extracellular space] => iron(2+) [cytoplasm]

1173. blood group intracellular transport
   III3Fuc-nLc6Cer [cytoplasm] => III3Fuc-nLc6Cer [extracellular space]

1174. blood group intracellular transport
   Lea glycolipid [cytoplasm] => Lea glycolipid [extracellular space]

1175. blood group intracellular transport
   alpha-D-GalNAc-(1->3)-[alpha-L-Fuc-(1->2)]-beta-D-Gal-(1->3)-[alpha-L-Fuc-(1->4)]-beta-D-GlcNAc-(1->3)-beta-D-Gal-(1->4)-beta-D-Glc-(1->1')-Cer [cytoplasm] => alpha-D-GalNAc-(1->3)-[alpha-L-Fuc-(1->2)]-beta-D-Gal-(1->3)-[alpha-L-Fuc-(1->4)]-beta-D-GlcNAc-(1->3)-beta-D-Gal-(1->4)-beta-D-Glc-(1->1')-Cer [extracellular space]

1176. blood group intracellular transport
   alpha-Neu5Ac-(2->3)-beta-D-Gal (1->4)-[alpha-L-Fuc-(1->3)]-beta-D-GlcNAc-(1->3)-beta-D-Gal-(1->4)-beta-D-Glc-(1<->1')-Cer [cytoplasm] => alpha-Neu5Ac-(2->3)-beta-D-Gal (1->4)-[alpha-L-Fuc-(1->3)]-beta-D-GlcNAc-(1->3)-beta-D-Gal-(1->4)-beta-D-Glc-(1<->1')-Cer [extracellular space]

1177. blood group intracellular transport
   alpha-L-Fuc-(1->2)-beta-D-Gal-(1->4)-[alpha-L-Fuc-(1->3)]-beta-D-GlcNAc-(1->3)-beta-D-Gal-(1->4)-beta-D-Glc-(1->1')-Cer [cytoplasm] => alpha-L-Fuc-(1->2)-beta-D-Gal-(1->4)-[alpha-L-Fuc-(1->3)]-beta-D-GlcNAc-(1->3)-beta-D-Gal-(1->4)-beta-D-Glc-(1->1')-Cer [extracellular space]

1178. blood group intracellular transport
   V3Fuc,III3Fuc-nLc6Cer [cytoplasm] => V3Fuc,III3Fuc-nLc6Cer [extracellular space]

1179. blood group intracellular transport
   (Gal)4 (Glc)1 (GlcNAc)3 (LFuc)3 (Cer)1 [cytoplasm] => (Gal)4 (Glc)1 (GlcNAc)3 (LFuc)3 (Cer)1 [extracellular space]

1180. blood group intracellular transport
   (Gal)3 (Glc)1 (GlcNAc)2 (LFuc)3 (Cer)1 [cytoplasm] => (Gal)3 (Glc)1 (GlcNAc)2 (LFuc)3 (Cer)1 [extracellular space]

1181. blood group intracellular transport
   Leb glycolipid [cytoplasm] => Leb glycolipid [extracellular space]

1182. blood group intracellular transport
   Lacto-N-fucopentaosyl III ceramide [cytoplasm] => Lacto-N-fucopentaosyl III ceramide [extracellular space]

1183. blood group intracellular transport
   (Gal)3 (Glc)1 (GlcNAc)1 (LFuc)2 (Cer)1 [cytoplasm] => (Gal)3 (Glc)1 (GlcNAc)1 (LFuc)2 (Cer)1 [extracellular space]

1184. fucgalgbside hs transport
   fucosyl galactosylgloboside [cytoplasm] => fucosyl galactosylgloboside [extracellular space]

1185. galacglcgalgbside hs transport
   Gal-GlcNAc-Gal globoside [cytoplasm] => Gal-GlcNAc-Gal globoside [extracellular space]

1186. blood group intracellular transport
   (Gal)3 (Glc)1 (GlcNAc)1 (LFuc)1 (Cer)1 [cytoplasm] => (Gal)3 (Glc)1 (GlcNAc)1 (LFuc)1 (Cer)1 [extracellular space]

1187. blood group intracellular transport
   (Gal)4 (Glc)1 (GlcNAc)2 (LFuc)1 (Cer)1 [cytoplasm] => (Gal)4 (Glc)1 (GlcNAc)2 (LFuc)1 (Cer)1 [extracellular space]

1188. blood group intracellular transport
   alpha-D-Gal-(1->3)-beta-D-Gal-(1->4)-[alpha-L-Fuc-(1->3)]-beta-D-GlcNAc-(1->3)-[alpha-D-Gal-(1->3)-beta-D-Gal-(1->4)-[alpha-L-Fuc-(1->3)]-beta-D-GlcNAc-(1->6)]-beta-D-Gal-(1->4)-beta-D-GlcNAc-(1->3)-beta-D-Gal-(1->4)-beta-D-Glc-(1<->1')-Cer [cytoplasm] => alpha-D-Gal-(1->3)-beta-D-Gal-(1->4)-[alpha-L-Fuc-(1->3)]-beta-D-GlcNAc-(1->3)-[alpha-D-Gal-(1->3)-beta-D-Gal-(1->4)-[alpha-L-Fuc-(1->3)]-beta-D-GlcNAc-(1->6)]-beta-D-Gal-(1->4)-beta-D-GlcNAc-(1->3)-beta-D-Gal-(1->4)-beta-D-Glc-(1<->1')-Cer [extracellular space]

1189. galgalgalthcrm hs transport
   Gal-Gal-Gal-Gal-Gal-Glc-Cer [cytoplasm] => Gal-Gal-Gal-Gal-Gal-Glc-Cer [extracellular space]

1190. globoside transport
   N-acetyl-beta-D-galactosaminyl-(1->3)-alpha-D-galactosyl-(1->4)-beta-D-galactosyl-(1->4)-beta-D-glucosylceramide [cytoplasm] => N-acetyl-beta-D-galactosaminyl-(1->3)-alpha-D-galactosyl-(1->4)-beta-D-galactosyl-(1->4)-beta-D-glucosylceramide [extracellular space]

1191. glucose transport via membrane vesicle
   D-glucopyranose [endoplasmic reticulum] => D-glucopyranose [extracellular space]

1192. transport of D-glucose from extracellular space to cytosol of mucosal cells in small intestine
   ATP(4-) [cytoplasm] + D-glucopyranose [extracellular space] + H2O [cytoplasm] + 2 sodium(1+) [extracellular space] => ADP(3-) [cytoplasm] + D-glucopyranose [cytoplasm] + H+ [cytoplasm] + 2 sodium(1+) [cytoplasm] + phosphate [cytoplasm]
   Genes: HGNC_11036

1193. L-glycerate export
   glycerate [cytoplasm] => glycerate [extracellular space]

1194. guanosine facilated transport in cytosol
   guanosine [extracellular space] <=> guanosine [cytoplasm]
   Genes: HGNC_11003 or HGNC_11004

1195. guanosine transport in via proton symport reversible
   guanosine [extracellular space] + H+ [extracellular space] <=> guanosine [cytoplasm] + H+ [cytoplasm]
   Genes: HGNC_16484

1196. Guanine transport
   guanine [cytoplasm] => guanine [extracellular space]
   Genes: HGNC_11004

1197. hydrogen peroxide transport via diffusion
   hydrogen peroxide [extracellular space] <=> hydrogen peroxide [cytoplasm]

1198. H2O transport via diffusion
   H2O [extracellular space] <=> H2O [cytoplasm]
   Genes: HGNC_633 or HGNC_634 or HGNC_637 or HGNC_638 or HGNC_642 or HGNC_7103

1199. hydroxylated estrogen derivative transport
   4,17 dihydroxy estradiol [cytoplasm] => 4,17 dihydroxy estradiol [extracellular space]

1200. hydroxyphenylacetate transport via diffusion
   4-hydroxyphenylacetate [cytoplasm] => 4-hydroxyphenylacetate [extracellular space]

1201. Hypoxanthine transport
   hypoxanthine [cytoplasm] => hypoxanthine [extracellular space]
   Genes: HGNC_11004

1202. Inosine transport (diffusion)
   inosine [extracellular space] <=> inosine [cytoplasm]
   Genes: HGNC_11003 or HGNC_11004

1203. keratan sulfate II (core2) transport, golgi to extracellular
   keratan sulfate II (core 2-linked) [Golgi apparatus] => keratan sulfate II (core 2-linked) [extracellular space]

1204. keratan sulfate II (core4) transport, golgi to extracellular
   keratan sulfate II (core 4-linked) [Golgi apparatus] => keratan sulfate II (core 4-linked) [extracellular space]

1205. keratan sulfate I transport, golgi to extracellular
   keratan sulfate I [Golgi apparatus] => keratan sulfate I [extracellular space]

1206. lactose transport from Golgi to extracellular (via vesicle)
   lactose [Golgi apparatus] => lactose [extracellular space]

1207. leukotriene A4 transport
   leukotriene A4(1-) [extracellular space] <=> leukotriene A4(1-) [cytoplasm]
   Genes: HGNC_18057

1208. leukotriene B4 transport
   leukotriene B4(1-) [extracellular space] <=> leukotriene B4(1-) [cytoplasm]
   Genes: HGNC_18057

1209. leukotriene D4 transport
   leukotriene D4 [extracellular space] <=> leukotriene D4 [cytoplasm]

1210. leukotriene E4 transport
   leukotriene E4(1-) [extracellular space] <=> leukotriene E4(1-) [cytoplasm]
   Genes: HGNC_18057

1211. lysophosphatidylcholine transport
   1-lysophosphatidylcholine [extracellular space] <=> 1-lysophosphatidylcholine [cytoplasm]

1212. monoacylglycerol 2 transport
   monoglyceride [extracellular space] <=> monoglyceride [cytoplasm]

1213. Methanol diffusion
   methanol [cytoplasm] => methanol [extracellular space]

1214. metanephrine secretion via secretory vesicle (ATP driven)
   ATP(4-) [cytoplasm] + H2O [cytoplasm] + L-Metanephrine [cytoplasm] => ADP(3-) [cytoplasm] + H+ [cytoplasm] + L-Metanephrine [extracellular space] + phosphate [cytoplasm]

1215. n2m2nmasn transport, Golgi to extracellular
   N-Acetyl-beta-D-glucosaminyl-1,2-alpha-D-mannosyl-1,3-(N-acetyl-beta-D-glucosaminyl-1,2-alpha-D-mannosyl-1,6)-(N-acetyl-beta-D-glucosaminyl-1,4)-beta-D-mannosyl-1,4-N-acetyl-beta-D-glucosaminyl-R [Golgi apparatus] => N-Acetyl-beta-D-glucosaminyl-1,2-alpha-D-mannosyl-1,3-(N-acetyl-beta-D-glucosaminyl-1,2-alpha-D-mannosyl-1,6)-(N-acetyl-beta-D-glucosaminyl-1,4)-beta-D-mannosyl-1,4-N-acetyl-beta-D-glucosaminyl-R [extracellular space]

1216. ammonia transport via proton antiport
   H+ [extracellular space] + ammonium [cytoplasm] <=> H+ [cytoplasm] + ammonium [extracellular space]
   Genes: HGNC_10006 or HGNC_14572

1217. norepinephrine sulfate transport (diffusion)
   Sulfate derivative of norepinephrine [cytoplasm] => Sulfate derivative of norepinephrine [extracellular space]

1218. o2 transport (diffusion)
   dioxygen [extracellular space] <=> dioxygen [cytoplasm]

1219. 1-alkyl 2-acteylglycerol 3-phosphocholine transport
   2-acetyl-1-alkyl-sn-glycero-3-phosphocholine [cytoplasm] => 2-acetyl-1-alkyl-sn-glycero-3-phosphocholine [extracellular space]

1220. PHEACGLN extracellular transport via diffusion
   N(2)-phenylacetyl-L-glutaminate [cytoplasm] => N(2)-phenylacetyl-L-glutaminate [extracellular space]

1221. Progesterone transport
   progesterone [cytoplasm] => progesterone [extracellular space]

1222. Pyridoxal transport
   pyridoxal [extracellular space] => pyridoxal [cytoplasm]

1223. fatty acid retinol efflux
   fatty acid retinol [cytoplasm] => fatty acid retinol [extracellular space]

1224. retinol trasnport by STRA6
   All-trans-Retinol [extracellular space] => All-trans-Retinol [cytoplasm]
   Genes: (HGNC_30650 and HGNC_9919 and HGNC_9922) or (HGNC_30650 and HGNC_9920 and HGNC_9922)

1225. riboflavin transport (ATP dependent)
   ATP(4-) [cytoplasm] + H2O [cytoplasm] + riboflavin [extracellular space] => ADP(3-) [cytoplasm] + H+ [cytoplasm] + phosphate [cytoplasm] + riboflavin [cytoplasm]
   Genes: HGNC_16187

1226. Postulated transport reaction
   riboflavin [extracellular space] <=> riboflavin [cytoplasm]

1227. s2l2fn2m2masn transport, Golgi to extracellular
   PA6 [Golgi apparatus] => PA6 [extracellular space]

1228. sphingosylphosphorylcholine transport (diffusion)
   sphingosylphosphocholine acid [cytoplasm] => sphingosylphosphocholine acid [extracellular space]

1229. sph1p transport
   sphinganine 1-phosphate(1-) [cytoplasm] => sphinganine 1-phosphate(1-) [extracellular space]

1230. sphingosine-1-phosphate transport
   sphingosine 1-phosphate(1-) [cytoplasm] => sphingosine 1-phosphate(1-) [extracellular space]

1231. Thiamine monophosphate transport in via anion antiport
   H2O [extracellular space] + thiamine(1+) monophosphate(2-) [cytoplasm] => H2O [cytoplasm] + thiamine(1+) monophosphate(2-) [extracellular space]
   Genes: HGNC_10937

1232. Thiamine triphosphate transport in via anion antiport
   3 H2O [extracellular space] + thiamine(1+) triphosphate(4-) [cytoplasm] => 3 H2O [cytoplasm] + thiamine(1+) triphosphate(4-) [extracellular space]
   Genes: HGNC_10937

1233. thymine reversible transport via facilated diffusion
   thymine [cytoplasm] => thymine [extracellular space]
   Genes: HGNC_11004

1234. fatty acid transport via diffusion
   all-cis-5,8,11,14,17-icosapentaenoate [cytoplasm] => all-cis-5,8,11,14,17-icosapentaenoate [extracellular space]

1235. glucuronidated compound transport
   ATP(4-) [cytoplasm] + H2O [cytoplasm] + testosterone 17-glucosiduronic acid [cytoplasm] => ADP(3-) [cytoplasm] + H+ [cytoplasm] + phosphate [cytoplasm] + testosterone 17-glucosiduronic acid [extracellular space]
   Genes: HGNC_51

1236. Testosterone transport
   testosterone [cytoplasm] => testosterone [extracellular space]

1237. thromboxane A2 transport
   thromboxane A2(1-) [cytoplasm] => thromboxane A2(1-) [extracellular space]

1238. Tyramine O-sulfate transport (diffusion)
   Tyramine O-sulfate [cytoplasm] => Tyramine O-sulfate [extracellular space]

1239. uracil transport via facilated diffusion
   uracil [cytoplasm] => uracil [extracellular space]
   Genes: HGNC_11004

1240. urate export from cytosol
   7,9-dihydro-1H-purine-2,6,8(3H)-trione [cytoplasm] => 7,9-dihydro-1H-purine-2,6,8(3H)-trione [extracellular space]

1241. Urea transport via facilitate diffusion
   Urea [extracellular space] <=> Urea [cytoplasm]
   Genes: HGNC_10918 or HGNC_10919 or HGNC_11036 or HGNC_11040

1242. urea, water cotransport
   H2O [extracellular space] + Urea [extracellular space] <=> H2O [cytoplasm] + Urea [cytoplasm]
   Genes: HGNC_11036

1243. fatty acid transport via diffusion
   trans-vaccenate [cytoplasm] => trans-vaccenate [extracellular space]

1244. Vitamin D3 release
   calciol [cytoplasm] => calciol [extracellular space]

1245. xenobiotic transport
   3-hydroxypalmitic acid [cytoplasm] => 3-hydroxypalmitic acid [extracellular space]

1246. xenobiotic transport
   16-hydroxypalmitate [cytoplasm] => 16-hydroxypalmitate [extracellular space]

1247. 24 trihydroxy cholesterol transport
   (24S)-7alpha,24-dihydroxycholesterol [cytoplasm] => (24S)-7alpha,24-dihydroxycholesterol [extracellular space]

1248. 25 trihydroxy cholesterol transport
   7alpha,25-dihydroxycholesterol [cytoplasm] => 7alpha,25-dihydroxycholesterol [extracellular space]

1249. 27 trihydroxy cholesterol transport
   7alpha,26-dihydroxycholesterol [cytoplasm] => 7alpha,26-dihydroxycholesterol [extracellular space]

1250. Xylitol transport via passive diffusion
   xylitol [cytoplasm] => xylitol [extracellular space]

1251. ATP-binding Cassette (ABC) TCDB:3.A.1.208.9
   ATP(4-) [endoplasmic reticulum] + bis(beta-glucosyluronate)bilirubin [endoplasmic reticulum] + H2O [endoplasmic reticulum] => ADP(3-) [endoplasmic reticulum] + bis(beta-glucosyluronate)bilirubin [extracellular space] + H+ [endoplasmic reticulum] + phosphate [endoplasmic reticulum]
   Genes: HGNC_54

1252. Facilitated diffusion
   FAD [cytoplasm] => FAD [extracellular space]

1253. Diffusion
   pyridoxal 5'-phosphate(2-) [cytoplasm] => pyridoxal 5'-phosphate(2-) [extracellular space]

1254. Facilitated diffusion
   UTP(4-) [cytoplasm] => UTP(4-) [extracellular space]

1255. ATP-binding Cassette (ABC) TCDB:3.A.1.204.5
   ATP(4-) [endoplasmic reticulum] + cholesterol [endoplasmic reticulum] + H2O [endoplasmic reticulum] => ADP(3-) [endoplasmic reticulum] + cholesterol [extracellular space] + H+ [endoplasmic reticulum] + phosphate [endoplasmic reticulum]
   Genes: HGNC_13886 and HGNC_13887

1256. Free diffusion
   hydrosulfide [cytoplasm] => hydrosulfide [extracellular space]

1257. Vesicular transport
   ATP(4-) [peroxisome] + H2O [peroxisome] + taurocholate [peroxisome] => ADP(3-) [peroxisome] + H+ [peroxisome] + phosphate [peroxisome] + taurocholate [extracellular space]

1258. Vesicular transport
   ATP(4-) [peroxisome] + H2O [peroxisome] + taurochenodeoxycholate [peroxisome] => ADP(3-) [peroxisome] + H+ [peroxisome] + phosphate [peroxisome] + taurochenodeoxycholate [extracellular space]

1259. Transport reaction
   Xanthurenic acid [cytoplasm] => Xanthurenic acid [extracellular space]

1260. ATP Exporter (ATP-E) TCDB:9.A.6.1.1
   ATP(4-) [cytoplasm] => ATP(4-) [extracellular space]

1261. Phosphopantetheine Adenylyltransferase, Extracellular, EC 2.7.7.3
   ATP(4-) + H+ + pantetheine 4'-phosphate(2-) => 3'-dephospho-CoA(2-) + diphosphate(3-)  (extracellular space)

1262. Free diffusion
   formaldehyde [cytoplasm] => formaldehyde [extracellular space]

1263. Utilized transport
   bilirubin(2-) [extracellular space] => bilirubin(2-) [cytoplasm]

1264. ATP-binding Cassette (ABC) TCDB:3.A.1.211.1
   ATP(4-) [cytoplasm] + H2O [cytoplasm] + palmitate [cytoplasm] => ADP(3-) [cytoplasm] + H+ [cytoplasm] + palmitate [extracellular space] + phosphate [cytoplasm]
   Genes: HGNC_29

1265. ATP-binding Cassette (ABC) TCDB:3.A.1.211.1
   ATP(4-) [cytoplasm] + H2O [cytoplasm] + lignocerate [cytoplasm] => ADP(3-) [cytoplasm] + H+ [cytoplasm] + lignocerate [extracellular space] + phosphate [cytoplasm]
   Genes: HGNC_29

1266. ATP-binding Cassette (ABC) TCDB:3.A.1.211.1
   ATP(4-) [cytoplasm] + H2O [cytoplasm] + palmitoleate [cytoplasm] => ADP(3-) [cytoplasm] + H+ [cytoplasm] + palmitoleate [extracellular space] + phosphate [cytoplasm]
   Genes: HGNC_29

1267. ATP-binding Cassette (ABC) TCDB:3.A.1.211.1
   ATP(4-) [cytoplasm] + decanoate [cytoplasm] + H2O [cytoplasm] => ADP(3-) [cytoplasm] + decanoate [extracellular space] + H+ [cytoplasm] + phosphate [cytoplasm]

1268. ATP-binding Cassette (ABC) TCDB:3.A.1.208.15
   ATP(4-) [cytoplasm] + glutathionate(1-) [cytoplasm] + H2O [cytoplasm] => ADP(3-) [cytoplasm] + glutathionate(1-) [extracellular space] + H+ [cytoplasm] + phosphate [cytoplasm]
   Genes: HGNC_56

1269. ATP-binding Cassette (ABC) TCDB:3.A.1.208.7
   ATP(4-) [cytoplasm] + H2O [cytoplasm] + 7,9-dihydro-1H-purine-2,6,8(3H)-trione [cytoplasm] => ADP(3-) [cytoplasm] + H+ [cytoplasm] + phosphate [cytoplasm] + 7,9-dihydro-1H-purine-2,6,8(3H)-trione [extracellular space]
   Genes: HGNC_55

1270. Organic anion transporter 5 Utilized transport
   20-HETE(1-) [extracellular space] <=> 20-HETE(1-) [cytoplasm]
   Genes: HGNC_18057

1271. CHOLESTTDe vesicular transport
   cholesterol [cytoplasm] => cholesterol [extracellular space]

1272. Transport of Nicotinate
   H+ [extracellular space] + nicotinic acid [extracellular space] => H+ [cytoplasm] + nicotinic acid [cytoplasm]
   Genes: HGNC_8494

1273. transport of taurine into the intestinal cells by PAT1
   H+ [extracellular space] + taurine [extracellular space] => H+ [cytoplasm] + taurine [cytoplasm]
   Genes: HGNC_18761

1274. Transport of q10
   coenzyme Q10 [cytoplasm] => coenzyme Q10 [extracellular space]

1275. uptake of food iron by DMT1 transporter
   iron(2+) [extracellular space] + H+ [extracellular space] => iron(2+) [cytoplasm] + H+ [cytoplasm]
   Genes: HGNC_10908

1276. transport of ubiquinol into lymph
   ubiquinol-10 [cytoplasm] => ubiquinol-10 [extracellular space]

1277. Exit of sulfocysteine into extra-cellular space
   S-sulfo-L-cysteine [cytoplasm] => S-sulfo-L-cysteine [extracellular space]

1278. absorption for spermine across the basolateral side
   spermine(4+) [cytoplasm] => spermine(4+) [extracellular space]
   Genes: HGNC_10963

1279. Transport of 3-(4-hydroxyphenyl)pyruvate
   3-(4-hydroxyphenyl)pyruvate [cytoplasm] => 3-(4-hydroxyphenyl)pyruvate [extracellular space]

1280. Transport of 3-methyl-2-oxobutanoate
   3-methyl-2-oxobutanoate [cytoplasm] => 3-methyl-2-oxobutanoate [extracellular space]

1281. Transport of 4-methyl-2-oxopentanoate
   4-methyl-2-oxopentanoate [cytoplasm] => 4-methyl-2-oxopentanoate [extracellular space]

1282. Transport of 5-S-methyl-5-thioadenosine
   5'-S-methyl-5'-thioadenosine [cytoplasm] => 5'-S-methyl-5'-thioadenosine [extracellular space]

1283. Transport of S-adenosyl-L-homocysteine
   S-adenosyl-L-homocysteine [cytoplasm] => S-adenosyl-L-homocysteine [extracellular space]

1284. Transport of 5-amino-1-(5-phospho-D-ribosyl)imidazole-4-carboxamide(2-)
   5-amino-1-(5-phospho-D-ribosyl)imidazole-4-carboxamide(2-) [cytoplasm] => 5-amino-1-(5-phospho-D-ribosyl)imidazole-4-carboxamide(2-) [extracellular space]

1285. Transport of anthranilate
   anthranilate [cytoplasm] => anthranilate [extracellular space]

1286. Transport of N-carbamoyl-L-aspartate
   N-carbamoyl-L-aspartate(2-) [cytoplasm] => N-carbamoyl-L-aspartate(2-) [extracellular space]

1287. cis-aconitate transport
   cis-aconitate(3-) [cytoplasm] => cis-aconitate(3-) [extracellular space]

1288. 17beta-estradiol 3-glucosiduronic acid transport by ABCA8
   ATP(4-) [cytoplasm] + 17beta-estradiol 3-glucosiduronic acid [extracellular space] + H2O [cytoplasm] => ADP(3-) [cytoplasm] + 17beta-estradiol 3-glucosiduronic acid [cytoplasm] + H+ [cytoplasm] + phosphate [cytoplasm]
   Genes: HGNC_38

1289. water and glycerol transport by AQP
   glycerol [extracellular space] + H2O [extracellular space] <=> glycerol [cytoplasm] + H2O [cytoplasm]
   Genes: HGNC_16029 or HGNC_636 or HGNC_640 or HGNC_643

1290. leukotriene transport by ABCA8
   ATP(4-) [cytoplasm] + H2O [cytoplasm] + leukotriene C4(2-) [extracellular space] => ADP(3-) [cytoplasm] + H+ [cytoplasm] + leukotriene C4(2-) [cytoplasm] + phosphate [cytoplasm]
   Genes: HGNC_38

1291. heme transport by ABCG2
   ATP(4-) [cytoplasm] + H2O [cytoplasm] + ferroheme b [cytoplasm] => ADP(3-) [cytoplasm] + H+ [cytoplasm] + ferroheme b [extracellular space] + phosphate [cytoplasm]
   Genes: HGNC_74

1292. 5-methyltetrahydrofolate transport via anion exchange
   5-methyltetrahydrofolate(2-) [extracellular space] + H2O [cytoplasm] <=> 5-methyltetrahydrofolate(2-) [cytoplasm] + H2O [extracellular space]
   Genes: HGNC_10937

1293. transport of THF into the protal blood
   5-methyltetrahydrofolate(2-) [cytoplasm] => 5-methyltetrahydrofolate(2-) [extracellular space]

1294. vitamin E transport by SCARB1
   (+)-alpha-tocopherol [extracellular space] => (+)-alpha-tocopherol [cytoplasm]
   Genes: HGNC_1664 and HGNC_7898

1295. efflux of alpha-Tocopherol into the lyphatics in chylomicrons
   ATP(4-) [cytoplasm] + (+)-alpha-tocopherol [cytoplasm] + H2O [cytoplasm] => ADP(3-) [cytoplasm] + (+)-alpha-tocopherol [extracellular space] + H+ [cytoplasm] + phosphate [cytoplasm]
   Genes: HGNC_29

1296. fatty acid transport via diffusion
   all-cis-icosa-8,11,14-trienoate [extracellular space] <=> all-cis-icosa-8,11,14-trienoate [cytoplasm]
   Genes: HGNC_10999

1297. ATP-binding Cassette (ABC) TCDB:3.A.1.211.1
   ATP(4-) [cytoplasm] + all-cis-icosa-8,11,14-trienoate [cytoplasm] + H2O [cytoplasm] => ADP(3-) [cytoplasm] + all-cis-icosa-8,11,14-trienoate [extracellular space] + H+ [cytoplasm] + phosphate [cytoplasm]
   Genes: HGNC_29

1298. deoxyuridine transport via diffusion
   2'-deoxyuridine [cytoplasm] => 2'-deoxyuridine [extracellular space]
   Genes: HGNC_11004

1299. Concentrative Nucleoside Transporter (CNT) TCDB:2.A.41.2.3
   2'-deoxyuridine [extracellular space] + sodium(1+) [extracellular space] => 2'-deoxyuridine [cytoplasm] + sodium(1+) [cytoplasm]
   Genes: HGNC_11001 or HGNC_16484

1300. fatty acid transport via diffusion
   elaidate [extracellular space] <=> elaidate [cytoplasm]
   Genes: HGNC_10996

1301. ATP-binding Cassette (ABC) TCDB:3.A.1.211.1
   ATP(4-) [cytoplasm] + elaidate [cytoplasm] + H2O [cytoplasm] => ADP(3-) [cytoplasm] + elaidate [extracellular space] + H+ [cytoplasm] + phosphate [cytoplasm]
   Genes: HGNC_29

1302. Histamine uniport
   histaminium [extracellular space] <=> histaminium [cytoplasm]
   Genes: HGNC_10966 or HGNC_10967 or HGNC_10969

1303. Histamine secretion via secretory vesicle (ATP driven)
   ATP(4-) [cytoplasm] + H2O [cytoplasm] + histaminium [cytoplasm] => ADP(3-) [cytoplasm] + H+ [cytoplasm] + histaminium [extracellular space] + phosphate [cytoplasm]
   Genes: HGNC_10934 or HGNC_10935

1304. Linoleic acid (n-C18:2) transport in via diffusion
   linoleate [extracellular space] <=> linoleate [cytoplasm]
   Genes: HGNC_10999

1305. ATP-binding Cassette (ABC) TCDB:3.A.1.211.1
   ATP(4-) [cytoplasm] + H2O [cytoplasm] + linoleate [cytoplasm] => ADP(3-) [cytoplasm] + H+ [cytoplasm] + linoleate [extracellular space] + phosphate [cytoplasm]
   Genes: HGNC_29

1306. uptake of linoleic acid by the enterocytes
   ATP(4-) [cytoplasm] + coenzyme A(4-) [cytoplasm] + linoleate [extracellular space] => AMP(2-) [cytoplasm] + linoleoyl-CoA [cytoplasm] + diphosphate(3-) [cytoplasm]

1307. fatty acid transport via diffusion
   alpha-linolenate [extracellular space] <=> alpha-linolenate [cytoplasm]
   Genes: HGNC_10999

1308. ATP-binding Cassette (ABC) TCDB:3.A.1.211.1
   ATP(4-) [cytoplasm] + H2O [cytoplasm] + alpha-linolenate [cytoplasm] => ADP(3-) [cytoplasm] + H+ [cytoplasm] + alpha-linolenate [extracellular space] + phosphate [cytoplasm]
   Genes: HGNC_29

1309. fatty acid transport via diffusion
   gamma-linolenate [extracellular space] <=> gamma-linolenate [cytoplasm]
   Genes: HGNC_10999

1310. ATP-binding Cassette (ABC) TCDB:3.A.1.211.1
   ATP(4-) [cytoplasm] + H2O [cytoplasm] + gamma-linolenate [cytoplasm] => ADP(3-) [cytoplasm] + H+ [cytoplasm] + gamma-linolenate [extracellular space] + phosphate [cytoplasm]
   Genes: HGNC_29

1311. fatty acid transport via diffusion
   (15Z)-tetracosenoate [extracellular space] <=> (15Z)-tetracosenoate [cytoplasm]

1312. fatty acid transport via diffusion
   oleate [extracellular space] <=> oleate [cytoplasm]
   Genes: HGNC_10999

1313. ATP-binding Cassette (ABC) TCDB:3.A.1.211.1
   ATP(4-) [cytoplasm] + H2O [cytoplasm] + oleate [cytoplasm] => ADP(3-) [cytoplasm] + H+ [cytoplasm] + oleate [extracellular space] + phosphate [cytoplasm]
   Genes: HGNC_29

1314. phosphatidylethanolamine flippase
   ATP(4-) [cytoplasm] + H2O [cytoplasm] + phosphatidylethanolamine [extracellular space] => ADP(3-) [cytoplasm] + H+ [cytoplasm] + phosphatidylethanolamine [cytoplasm] + phosphate [cytoplasm]
   Genes: HGNC_13531 or HGNC_13542 or HGNC_45

1315. phosphatidylethanolamine transport
   phosphatidylethanolamine [cytoplasm] => phosphatidylethanolamine [extracellular space]

1316. phosphatidylglycerol transport
   phosphatidylglycerol(1-) [extracellular space] <=> phosphatidylglycerol(1-) [cytoplasm]

1317. phosphatidylglycerol transport by ABCA3
   ATP(4-) [cytoplasm] + H2O [cytoplasm] + phosphatidylglycerol(1-) [cytoplasm] => ADP(3-) [cytoplasm] + H+ [cytoplasm] + phosphatidylglycerol(1-) [extracellular space] + phosphate [cytoplasm]
   Genes: HGNC_33

1318. Phylloquinone transport
   ATP(4-) [cytoplasm] + H2O [cytoplasm] + phylloquinone [extracellular space] => ADP(3-) [cytoplasm] + H+ [cytoplasm] + phylloquinone [cytoplasm] + phosphate [cytoplasm]

1319. transport of vit K into lymph
   phylloquinone [cytoplasm] => phylloquinone [extracellular space]

1320. D-proline reversible transport via proton symport
   H+ [extracellular space] + D-proline [extracellular space] <=> H+ [cytoplasm] + D-proline [cytoplasm]
   Genes: HGNC_18761

1321. D-proline transport, extracellular
   D-proline [cytoplasm] <=> D-proline [extracellular space]

1322. phosphatidylserine flippase
   ATP(4-) [cytoplasm] + H2O [cytoplasm] + phosphatidyl-L-serine(1-) [extracellular space] => ADP(3-) [cytoplasm] + H+ [cytoplasm] + phosphate [cytoplasm] + phosphatidyl-L-serine(1-) [cytoplasm]
   Genes: HGNC_13531 or HGNC_13542

1323. phosphatidylserine transport
   phosphatidyl-L-serine(1-) [extracellular space] <=> phosphatidyl-L-serine(1-) [cytoplasm]

1324. phosphatidylserine transport by ABCA1
   ATP(4-) [cytoplasm] + H2O [cytoplasm] + phosphatidyl-L-serine(1-) [cytoplasm] => ADP(3-) [cytoplasm] + H+ [cytoplasm] + phosphate [cytoplasm] + phosphatidyl-L-serine(1-) [extracellular space]
   Genes: HGNC_29

1325. ribose transport via diffusion
   D-ribose [cytoplasm] => D-ribose [extracellular space]

1326. ribose transport in via proton symporter
   H+ [extracellular space] + D-ribose [extracellular space] => H+ [cytoplasm] + D-ribose [cytoplasm]

1327. fatty acid transport via diffusion
   all-cis-octadeca-6,9,12,15-tetraenoic acid [extracellular space] <=> all-cis-octadeca-6,9,12,15-tetraenoic acid [cytoplasm]

1328. ATP-binding Cassette (ABC) TCDB:3.A.1.211.1
   ATP(4-) [cytoplasm] + H2O [cytoplasm] + all-cis-octadeca-6,9,12,15-tetraenoic acid [cytoplasm] => ADP(3-) [cytoplasm] + H+ [cytoplasm] + phosphate [cytoplasm] + all-cis-octadeca-6,9,12,15-tetraenoic acid [extracellular space]
   Genes: HGNC_29

1329. Thiamine transport in via proton  antiport
   H+ [cytoplasm] + thiamine(1+) [extracellular space] => H+ [extracellular space] + thiamine(1+) [cytoplasm]
   Genes: HGNC_10938 or HGNC_16266

1330. thiamine exit from the neterocytes
   ATP(4-) [cytoplasm] + H2O [cytoplasm] + thiamine(1+) [cytoplasm] => ADP(3-) [cytoplasm] + H+ [cytoplasm] + phosphate [cytoplasm] + thiamine(1+) [extracellular space]

1331. tetradecanoate (transport)
   myristate [extracellular space] <=> myristate [cytoplasm]
   Genes: HGNC_10996

1332. ATP-binding Cassette (ABC) TCDB:3.A.1.211.1
   ATP(4-) [cytoplasm] + H2O [cytoplasm] + myristate [cytoplasm] => ADP(3-) [cytoplasm] + H+ [cytoplasm] + phosphate [cytoplasm] + myristate [extracellular space]
   Genes: HGNC_29

1333. ATP-binding Cassette (ABC) TCDB:3.A.1.211.1
   ATP(4-) [cytoplasm] + dodecanoate [cytoplasm] + H2O [cytoplasm] => ADP(3-) [cytoplasm] + dodecanoate [extracellular space] + H+ [cytoplasm] + phosphate [cytoplasm]

1334. Proposed Fatty Acid Transporter (FAT) TCDB:4.C.1.1.5
   dodecanoate [extracellular space] => dodecanoate [cytoplasm]

1335. Zinc (Zn2+)-Iron (Fe2+) Permease (ZIP), TCDB:2.A.55.2.3
   zinc(2+) [extracellular space] + H+ [extracellular space] => zinc(2+) [cytoplasm] + H+ [cytoplasm]
   Genes: HGNC_10907

1336. Cation Diffusion Facilitator (CDF) TCDB:2.A.4.2.3
   zinc(2+) [cytoplasm] => zinc(2+) [extracellular space]
   Genes: HGNC_11012

1337. Concentrative Nucleoside Transporter (CNT) TCDB:2.A.41.2.4
   2'-deoxyinosine [extracellular space] + sodium(1+) [extracellular space] => 2'-deoxyinosine [cytoplasm] + sodium(1+) [cytoplasm]
   Genes: HGNC_11002 or HGNC_16484

1338. transport of L-Ascorbate by SVCT1 or SVCT2 transporter
   L-ascorbate [extracellular space] + ATP(4-) [cytoplasm] + H2O [cytoplasm] + 2 sodium(1+) [extracellular space] => ADP(3-) [cytoplasm] + L-ascorbate [cytoplasm] + H+ [cytoplasm] + 2 sodium(1+) [cytoplasm] + phosphate [cytoplasm]
   Genes: HGNC_10973 or HGNC_10974

1339. transport of D-Galactose from extracellular space to cytosol of mucosal cells in small intestine
   ATP(4-) [cytoplasm] + D-galactose [extracellular space] + H2O [cytoplasm] + 2 sodium(1+) [extracellular space] => ADP(3-) [cytoplasm] + D-galactose [cytoplasm] + H+ [cytoplasm] + 2 sodium(1+) [cytoplasm] + phosphate [cytoplasm]
   Genes: HGNC_11036